# Vancomycin resistance - Arthrobacter sp. 'calajunan' LS16
KEGG pathway arl01502
Organism: Arthrobacter sp. 'calajunan' LS16 (Prokaryotes > Bacteria > Actinomycetota > Arthrobacter)
Derived from the reference map by orthology, which does not show that the pathway is active here.
Only part of this genome's gene assignments is listed here.
Class: Human Diseases > Drug resistance: antimicrobial

## Genes
AFL94_10900: phospho-N-acetylmuramoyl-pentapeptide-transferase [K01000; EC 2.7.8.13]
AFL94_01690: alanine racemase [K01775; EC 5.1.1.1]
AFL94_11875: alanine racemase [K01775; EC 5.1.1.1]
AFL94_07300: D-alanine--D-alanine ligase [K01921; EC 6.3.2.4]
AFL94_10905: UDP-N-acetylmuramoyl-tripeptide--D-alanyl-D-alanine ligase [K01929; EC 6.3.2.10]
AFL94_10885: UDP-diphospho-muramoylpentapeptide beta-N-acetylglucosaminyltransferase [K02563; EC 2.4.1.227]
